# phospholipid biosynthesis CL(16:0/16:0/18:1(9Z)/19:0cycv8c) (PW001284)

Organism: Escherichia coli K-12 MG1655
Source: ECMDB

## Reactions of these enzymes among the pathway's metabolites
1. Dihydroxyacetone phosphate + Hydrogen Ion + NADPH => NADP + Glycerol 3-phosphate; enzyme: Glycerol-3-phosphate dehydrogenase [NAD(P)+] (gpsA)
2. DG(19:1(9Z)/18:1(9Z)/0:0) + Hydrogen Ion + Cytidine triphosphate => Pyrophosphate + CDP-DG(19:1(9Z)/18:1(9Z)); enzyme: Phosphatidate cytidylyltransferase (cdsA)
3. CDP-DG(19:1(9Z)/18:1(9Z)) + Glycerol 3-phosphate => Hydrogen Ion + Cytidine monophosphate + PGP(18:1(9Z)/18:1(9Z)); enzyme: CDP-diacylglycerol--glycerol-3-phosphate 3-phosphatidyltransferase (pgsA)
4. CDP-DG(19:1(9Z)/18:1(9Z)) + Glycerol 3-phosphate => PGP(16:0/16:0) + Cytidine monophosphate + Hydrogen Ion; enzyme: CDP-diacylglycerol--glycerol-3-phosphate 3-phosphatidyltransferase (pgsA)
5. PGP(16:0/16:0) + Water => PG(16:0/16:0) + Phosphate; enzyme: Phosphatidylglycerophosphatase A (pgpA), Phosphatidylglycerophosphatase B (pgpB)

## Proteins
1-acyl-sn-glycerol-3-phosphate acyltransferase (plsC, b3018, P26647); Acyl carrier protein (acpP, b1094, P0A6A8); CDP-diacylglycerol--glycerol-3-phosphate 3-phosphatidyltransferase (pgsA, b1912, P0ABF8); CDP-diacylglycerol--serine O-phosphatidyltransferase (pssA, b2585, P23830); Cardiolipin synthase C (clsC, b1046, P75919); Glycerol-3-phosphate acyltransferase (plsB, b4041, P0A7A7); Glycerol-3-phosphate dehydrogenase [NAD(P)+] (gpsA, b3608, P0A6S7); Phosphatidate cytidylyltransferase (cdsA, b0175, P0ABG1); Phosphatidylglycerophosphatase A (pgpA, b0418, P18200); Phosphatidylglycerophosphatase B (pgpB, b1278, P0A924); Phosphatidylserine decarboxylase proenzyme (psd, b4160, P0A8K1)

## Metabolites
CDP-DG(19:1(9Z)/18:1(9Z)); CL(16:0/16:0/18:1(9Z)/19:0cycv8c); Carbon dioxide; Coenzyme A; Cytidine monophosphate; Cytidine triphosphate; DG(19:1(9Z)/18:1(9Z)/0:0); Dihydroxyacetone phosphate; Ethanolamine; Glycerol 3-phosphate; Hydrogen ion; L-Serine; LPA(18:1(9Z)/0:0); NADP; NADPH; Octadecenoyl-CoA (N-C18:1CoA); PE(18:1(9Z)/19:iso); PG(16:0/16:0); PGP(16:0/16:0); PGP(18:1(9Z)/18:1(9Z)); PS(18:1(9Z)/19:iso); PS(19:iso/18:1(9Z)); Phosphate; Pyrophosphate; Stearoyl-CoA; Water